One subsystem of SRR9220478.asm1 (Gibbons-Lab/2021_microbiome_course_data), a genome-scale metabolic model of an organism or community that the file does not name: 12 reactions and 10 genes.
The model file names no subsystems; reactions are grouped by the subsystem or pathway that their identifiers have in BiGG, VMH, KEGG or MetaCyc, so a group may be only a fragment of its pathway.

- 2-Amino-4-hydroxy-6-(erythro-1,2,3-trihydroxypropyl)dihydropteridine triphosphate + 3 H2O → Dihydroneopterin + 2 H+ + 3 Phosphate in the cytosol. Alkaline phosphatase  Dihydroneopterin (EC 3.1.3.1), encoded by k141_10_64.
- Folate + NADPH + H+ → 7,8-Dihydrofolate + NADP+ in the cytosol. Folate reductase (EC 1.5.1.3), encoded by k141_40_92 or k141_41_106.
- ATP + Formate + 5,6,7,8-Tetrahydrofolate → 10-Formyltetrahydrofolate + ADP + Phosphate in the cytosol. Formate-tetrahydrofolate ligase (EC 6.3.4.3), encoded by k141_46_120 or k141_48_37.
- H2O + 5,10-Methenyltetrahydrofolate ⇌ 10-Formyltetrahydrofolate + H+ in the cytosol. Methenyltetrahydrofolate cyclohydrolase (EC 1.5.1.15, 3.5.4.9), encoded by k141_46_120 or k141_48_37.
- Glycolaldehyde + H2O + NAD+ → Glycolate + 2 H+ + NADH in the cytosol. Glycolaldehyde dehydrogenase (EC 1.2.1.21), encoded by k141_14_20.
- Glycine + NAD+ + 5,6,7,8-Tetrahydrofolate → CO2 + 5,10-Methylenetetrahydrofolate + NADH + Ammonium in the cytosol. Glycine Cleavage System (EC 1.4.4.2, 1.8.1.4, 2.1.2.10), encoded by k141_34_50.
- 5,10-Methylenetetrahydrofolate + NADP+ ⇌ 5,10-Methenyltetrahydrofolate + NADPH in the cytosol. Methylenetetrahydrofolate dehydrogenase (NADP) (EC 1.5.1.5), encoded by k141_46_120 or k141_48_37.
- H2O + 5,10-Methenyltetrahydrofolate → 10-Formyltetrahydrofolate + H+ in the cytosol. Methenyltetrahydrofolate cyclohydrolase (EC 1.5.1.15, 3.5.4.9), encoded by k141_48_37.
- H2O + 5,10-Methenyltetrahydrofolate → 5-Formyltetrahydrofolate + H+ in the cytosol. Tetrahydrofolate aminomethyltransferase (EC 2.1.2.10), encoded by k141_37_120.
- 5-Formyltetrahydrofolate + ATP → ADP + 5,10-Methenyltetrahydrofolate + Phosphate in the cytosol. 5 formethyltetrahydrofolate cyclo ligase (EC 6.3.3.2), encoded by k141_40_87.
- 5,10-Methylenetetrahydrofolate + NAD+ → 5,10-Methenyltetrahydrofolate + NADH in the cytosol. Methylenetetrahydrofolate dehydrogenase  NAD (EC 1.5.1.15), encoded by k141_46_158 or k141_48_37.
- 2 H+ + 5,10-Methylenetetrahydrofolate + NADPH → 5-Methyltetrahydrofolate + NADP+ in the cytosol. 5 10 methylenetetrahydrofolatereductase  NADPH (EC 1.5.1.20), no gene assigned.

Genes: k141_10_64, k141_40_92, k141_41_106, k141_40_87, k141_46_120, k141_48_37, k141_14_20, k141_34_50, k141_46_158, k141_37_120

Subsystem: Folate Metabolism